One subsystem of Lactobacillus salivarius strain KLW002 (Tjmoutinho/Lactobacillus), a genome-scale metabolic model of Ligilactobacillus salivarius: 8 reactions and 7 genes.
The model file names no subsystems; reactions are grouped by the subsystem or pathway that their identifiers have in BiGG, VMH, KEGG or MetaCyc, so a group may be only a fragment of its pathway.

- H2O + Nicotinamide => NH3 + Niacin in the cytosol. Nicotinamide amidohydrolase (EC 3.5.1.19, 3.5.1.4), encoded by 1624__SBML_DOT\SBML_DOT__peg_._1230.
- PPi + Nicotinate ribonucleotide <=> PRPP + Niacin in the cytosol. Nicotinate D-ribonucleotide:diphosphate phosphoribosyltransferase (EC 2.4.2.11), encoded by 1624__SBML_DOT\SBML_DOT__peg_._899.
- H+ + PRPP + Quinolinate => CO2 + PPi + Nicotinate ribonucleotide in the cytosol. Nicotinate-nucleotide:pyrophosphate phosphoribosyltransferase (carboxylating) (EC 2.4.2.19), encoded by 1624__SBML_DOT\SBML_DOT__peg_._1857.
- ATP + Nicotinate ribonucleotide <=> PPi + Deamido-NAD in the cytosol. ATP:nicotinamide-nucleotide adenylyltransferase (EC 2.7.7.1, 2.7.7.18), encoded by 1624__SBML_DOT\SBML_DOT__peg_._1086 or 1624__SBML_DOT\SBML_DOT__peg_._1086.
- ATP + NH3 + Deamido-NAD => NAD + PPi + AMP + 2 H+ in the cytosol. deamido-NAD+:ammonia ligase (AMP-forming) (EC 6.3.1.5, 6.3.5.1), encoded by 1624__SBML_DOT\SBML_DOT__peg_._898.
- ATP + N-Ribosylnicotinamide <=> ADP + H+ + Nicotinamide ribonucleotide in the cytosol. ATP:N-ribosylnicotinamide 5'-phosphotransferase (EC 2.7.1.22), encoded by 1624__SBML_DOT\SBML_DOT__peg_._734.
- ATP + Nicotinamide ribonucleotide <=> NAD + PPi in the cytosol. ATP:nicotinamide-nucleotide adenylyltransferase (EC 2.7.7.1, 2.7.7.18), encoded by 1624__SBML_DOT\SBML_DOT__peg_._1086.
- ATP + NAD <=> NADP + ADP + H+ in the cytosol. ATP:NAD+ 2'-phosphotransferase (EC 2.7.1.23), encoded by 1624__SBML_DOT\SBML_DOT__peg_._1852.

Genes: 1624__SBML_DOT\SBML_DOT__peg_._1857, 1624__SBML_DOT\SBML_DOT__peg_._1230, 1624__SBML_DOT\SBML_DOT__peg_._1086, 1624__SBML_DOT\SBML_DOT__peg_._899, 1624__SBML_DOT\SBML_DOT__peg_._734, 1624__SBML_DOT\SBML_DOT__peg_._1852, 1624__SBML_DOT\SBML_DOT__peg_._898

Subsystem: Nicotinate and nicotinamide metabolism